EMBL GEMs Bacillus jeddahensis JCE: Cell Envelope Biosynthesis
Organism: Bacillus jeddahensis JCE
112 reactions and 53 genes.
The model file names no subsystems; reactions are grouped by the subsystem or pathway that their identifiers have in BiGG, VMH, KEGG or MetaCyc, so a group may be only a fragment of its pathway.

1. 3-oxoacyl-[acyl-carrier-protein] reductase (n-C4:0), EC 1.1.1.100
   Acetoacetyl-ACP + H+ + NADPH <-> (3R)-3-Hydroxyacyl-[acyl-carrier protein] + NADP+  (cytosol)
   Genes: WP_040204499.1 or WP_040208870.1 or WP_040209173.1 or WP_040209437.1 or WP_040209451.1

2. 3-hydroxyacyl-[acyl-carrier-protein] dehydratase (n-C4:0), EC 4.2.1.58
   (3R)-3-Hydroxyacyl-[acyl-carrier protein] -> But-2-enoyl-[acyl-carrier protein] + H2O  (cytosol)

3. Enoyl-[acyl-carrier-protein] reductase (NADH) (n-C4:0), EC 2.3.1.-
   But-2-enoyl-[acyl-carrier protein] + H+ + NADH -> Butyryl-ACP (n-C4:0ACP) + NAD+  (cytosol)
   Genes: WP_040204744.1

4. 3-oxoacyl-[acyl-carrier-protein] synthase (n-C6:0), EC 2.3.1.86
   Butyryl-ACP (n-C4:0ACP) + H+ + Malonyl-[acyl-carrier protein] -> 3-Oxohexanoyl-[acyl-carrier protein] + Acyl carrier protein + CO2  (cytosol)
   Genes: WP_052353857.1

5. 3-oxoacyl-[acyl-carrier-protein] reductase (n-C6:0), EC 2.3.1.86
   3-Oxohexanoyl-[acyl-carrier protein] + H+ + NADPH <-> (R)-3-Hydroxyhexanoyl-[acyl-carrier protein] + NADP+  (cytosol)
   Genes: WP_040204499.1 or WP_040208870.1 or WP_040209173.1 or WP_040209437.1 or WP_040209451.1

6. 3-hydroxyacyl-[acyl-carrier-protein] dehydratase (n-C6:0), EC 4.2.1.59
   (R)-3-Hydroxyhexanoyl-[acyl-carrier protein] -> H2O + Trans-Hex-2-enoyl-[acyl-carrier protein]  (cytosol)

7. Enoyl-[acyl-carrier-protein] reductase (NADH) (n-C6:0), EC 2.3.1.-
   H+ + NADH + Trans-Hex-2-enoyl-[acyl-carrier protein] -> Hexanoyl-ACP (n-C6:0ACP) + NAD+  (cytosol)
   Genes: WP_040204744.1

8. 3-oxoacyl-[acyl-carrier-protein] synthase (n-C8:0), EC 2.3.1.86
   H+ + Hexanoyl-ACP (n-C6:0ACP) + Malonyl-[acyl-carrier protein] -> 3-Oxooctanoyl-[acyl-carrier protein] + Acyl carrier protein + CO2  (cytosol)
   Genes: WP_052353857.1

9. 3-oxoacyl-[acyl-carrier-protein] reductase (n-C8:0), EC 2.3.1.86
   3-Oxooctanoyl-[acyl-carrier protein] + H+ + NADPH <-> (R)-3-Hydroxyoctanoyl-[acyl-carrier protein] + NADP+  (cytosol)
   Genes: WP_040204499.1 or WP_040208870.1 or WP_040209173.1 or WP_040209437.1 or WP_040209451.1

10. 3-hydroxyacyl-[acyl-carrier-protein] dehydratase (n-C8:0), EC 4.2.1.59
   (R)-3-Hydroxyoctanoyl-[acyl-carrier protein] -> H2O + Trans-Oct-2-enoyl-[acyl-carrier protein]  (cytosol)

11. Enoyl-[acyl-carrier-protein] reductase (NADH) (n-C8:0), EC 2.3.1.-
   H+ + NADH + Trans-Oct-2-enoyl-[acyl-carrier protein] -> NAD+ + Octanoyl-ACP (n-C8:0ACP)  (cytosol)
   Genes: WP_040204744.1

12. 3-oxoacyl-[acyl-carrier-protein] synthase (n-C10:0), EC 2.3.1.86
   H+ + Malonyl-[acyl-carrier protein] + Octanoyl-ACP (n-C8:0ACP) -> 3-Oxodecanoyl-[acyl-carrier protein] + Acyl carrier protein + CO2  (cytosol)
   Genes: WP_052353857.1

13. 3-oxoacyl-[acyl-carrier-protein] reductase (n-C10:0), EC 2.3.1.86
   3-Oxodecanoyl-[acyl-carrier protein] + H+ + NADPH <-> (R)-3-Hydroxydecanoyl-[acyl-carrier protein] + NADP+  (cytosol)
   Genes: WP_040204499.1 or WP_040208870.1 or WP_040209173.1 or WP_040209437.1 or WP_040209451.1

14. 3-hydroxyacyl-[acyl-carrier-protein] dehydratase (n-C10:0), EC 4.2.1.59
   (R)-3-Hydroxydecanoyl-[acyl-carrier protein] -> H2O + Trans-Dec-2-enoyl-[acyl-carrier protein]  (cytosol)

15. Enoyl-[acyl-carrier-protein] reductase (NADH) (n-C10:0), EC 2.3.1.-
   H+ + NADH + Trans-Dec-2-enoyl-[acyl-carrier protein] -> Decanoyl-ACP (n-C10:0ACP) + NAD+  (cytosol)
   Genes: WP_040204744.1

16. 3-oxoacyl-[acyl-carrier-protein] synthase (n-C12:0), EC 2.3.1.86
   Decanoyl-ACP (n-C10:0ACP) + H+ + Malonyl-[acyl-carrier protein] -> 3-Oxododecanoyl-[acyl-carrier protein] + Acyl carrier protein + CO2  (cytosol)
   Genes: WP_052353857.1

17. 3-oxoacyl-[acyl-carrier-protein] reductase (n-C12:0), EC 2.3.1.86
   3-Oxododecanoyl-[acyl-carrier protein] + H+ + NADPH <-> (R)-3-Hydroxydodecanoyl-[acyl-carrier protein] + NADP+  (cytosol)
   Genes: WP_040204499.1 or WP_040208870.1 or WP_040209173.1 or WP_040209437.1 or WP_040209451.1

18. 3-hydroxyacyl-[acyl-carrier-protein] dehydratase (n-C12:0), EC 4.2.1.59
   (R)-3-Hydroxydodecanoyl-[acyl-carrier protein] -> H2O + Trans-Dodec-2-enoyl-[acyl-carrier protein]  (cytosol)

19. Enoyl-[acyl-carrier-protein] reductase (NADH) (n-C12:0), EC 2.3.1.-
   H+ + NADH + Trans-Dodec-2-enoyl-[acyl-carrier protein] -> Dodecanoyl-ACP (n-C12:0ACP) + NAD+  (cytosol)
   Genes: WP_040204744.1

20. 3-oxoacyl-[acyl-carrier-protein] synthase (n-C14:0), EC 2.3.1.86
   Dodecanoyl-ACP (n-C12:0ACP) + H+ + Malonyl-[acyl-carrier protein] -> 3-Oxotetradecanoyl-[acyl-carrier protein] + Acyl carrier protein + CO2  (cytosol)
   Genes: WP_052353857.1

21. 3-oxoacyl-[acyl-carrier-protein] reductase (n-C14:0), EC 2.3.1.86
   3-Oxotetradecanoyl-[acyl-carrier protein] + H+ + NADPH <-> (R)-3-Hydroxytetradecanoyl-[acyl-carrier protein] + NADP+  (cytosol)
   Genes: WP_040204499.1 or WP_040208870.1 or WP_040209173.1 or WP_040209437.1 or WP_040209451.1

22. Acyl-[acyl-carrier-protein] synthetase (n-C14:0), EC 6.2.1.20
   Acyl carrier protein + ATP + Tetradecanoate (n-C14:0) -> AMP + Myristoyl-ACP (n-C14:0ACP) + Diphosphate  (cytosol)
   Genes: WP_040205958.1

23. 3-oxoacyl-[acyl-carrier-protein] synthase (n-C16:0), EC 2.3.1.86
   H+ + Malonyl-[acyl-carrier protein] + Myristoyl-ACP (n-C14:0ACP) -> 3-Oxohexadecanoyl-[acyl-carrier protein] + Acyl carrier protein + CO2  (cytosol)
   Genes: WP_052353857.1

24. 3-oxoacyl-[acyl-carrier-protein] reductase (n-C16:0), EC 2.3.1.86
   3-Oxohexadecanoyl-[acyl-carrier protein] + H+ + NADPH <-> R-3-hydroxypalmitoyl-[acyl-carrier protein] + NADP+  (cytosol)
   Genes: WP_040204499.1 or WP_040208870.1 or WP_040209173.1 or WP_040209437.1 or WP_040209451.1

25. 3-hydroxyacyl-[acyl-carrier-protein] dehydratase (n-C16:0), EC 4.2.1.59
   R-3-hydroxypalmitoyl-[acyl-carrier protein] -> H2O + Trans-Hexadec-2-enoyl-[acyl-carrier protein]  (cytosol)

26. Enoyl-[acyl-carrier-protein] reductase (NADH) (n-C16:0), EC 1.3.1.9
   H+ + NADH + Trans-Hexadec-2-enoyl-[acyl-carrier protein] -> NAD+ + Palmitoyl-ACP (n-C16:0ACP)  (cytosol)
   Genes: WP_040204744.1

27. 3-oxoacyl-[acyl-carrier-protein] synthase (n-C18:0), EC 2.3.1.41
   H+ + Malonyl-[acyl-carrier protein] + Palmitoyl-ACP (n-C16:0ACP) -> 3-Oxooctadecanoyl-[acyl-carrier protein] + Acyl carrier protein + CO2  (cytosol)
   Genes: WP_052353857.1

28. 3-oxoacyl-[acyl-carrier-protein] reductase (n-C18:0), EC 1.1.1.100
   3-Oxooctadecanoyl-[acyl-carrier protein] + H+ + NADPH <-> (R)-3-Hydroxyoctadecanoyl-[acyl-carrier protein] + NADP+  (cytosol)
   Genes: WP_040204499.1 or WP_040208870.1 or WP_040209173.1 or WP_040209437.1 or WP_040209451.1

29. 3-hydroxyacyl-[acyl-carrier-protein] dehydratase (n-C18:0), EC 4.2.1.61
   (R)-3-Hydroxyoctadecanoyl-[acyl-carrier protein] -> H2O + Trans-octadec-2-enoyl-[acyl-carrier protein]  (cytosol)

30. Enoyl-[acyl-carrier-protein] reductase (NADH) (n-C18:0), EC 1.3.1.9
   H+ + NADH + Trans-octadec-2-enoyl-[acyl-carrier protein] -> NAD+ + Octadecanoyl-ACP (n-C18:0ACP)  (cytosol)
   Genes: WP_040204744.1

31. Acyl-[acyl-carrier-protein] synthetase  (n-C16:0), EC 6.2.1.20
   Acyl carrier protein + ATP + Hexadecanoate (n-C16:0) -> AMP + Palmitoyl-ACP (n-C16:0ACP) + Diphosphate  (cytosol)
   Genes: WP_040205958.1

32. Acyl-[acyl-carrier-protein] synthetase  (n-C16:1)
   Acyl carrier protein + ATP + Hexadecenoate (n-C16:1) -> AMP + Cis-hexadec-9-enoyl-[acyl-carrier protein] (n-C16:1) + Diphosphate  (cytosol)
   Genes: WP_040205958.1

33. 3-oxoacyl-[acyl-carrier-protein] synthase (n-C18:1), EC 2.3.1.179
   H+ + Cis-hexadec-9-enoyl-[acyl-carrier protein] (n-C16:1) + Malonyl-[acyl-carrier protein] -> 3-oxo-cis-vacc-11-enoyl-[acyl-carrier protein] + Acyl carrier protein + CO2  (cytosol)
   Genes: WP_052353857.1

34. 3-oxoacyl-[acyl-carrier-protein] reductase (n-C18:1), EC 1.1.1.100
   3-oxo-cis-vacc-11-enoyl-[acyl-carrier protein] + H+ + NADPH -> (R)-3-hydroxy-cis-vacc-11-enoyl-[acyl-carrier protein] + NADP+  (cytosol)
   Genes: WP_040204499.1 or WP_040208870.1 or WP_040209173.1 or WP_040209437.1 or WP_040209451.1

35. 3-hydroxyacyl-[acyl-carrier-protein] dehydratase (n-C18:1), EC 4.2.1.61
   (R)-3-hydroxy-cis-vacc-11-enoyl-[acyl-carrier protein] -> H2O + Trans-3-cis-11-vacceoyl-[acyl-carrier protein]  (cytosol)

36. Enoyl-[acyl-carrier-protein] reductase (NADH) (n-C18:1), EC 1.3.1.9
   H+ + NADH + Trans-3-cis-11-vacceoyl-[acyl-carrier protein] -> NAD+ + Cis-octadec-11-enoyl-[acyl-carrier protein] (n-C18:1)  (cytosol)
   Genes: WP_040204744.1

37. Acyl-[acyl-carrier-protein] synthetase  (n-C18:1)
   Acyl carrier protein + ATP + Octadecenoate (n-C18:1) -> AMP + Cis-octadec-11-enoyl-[acyl-carrier protein] (n-C18:1) + Diphosphate  (cytosol)
   Genes: WP_040205958.1

38. Acyl-[acyl-carrier-protein] synthetase  (n-C18:0), EC 6.2.1.20
   Acyl carrier protein + ATP + Octadecanoate (n-C18:0) -> AMP + Octadecanoyl-ACP (n-C18:0ACP) + Diphosphate  (cytosol)
   Genes: WP_040205958.1

39. Acyl-[acyl-carrier-protein] synthetase  (n-C10:0), EC 6.2.1.20
   Acyl carrier protein + ATP + Decanoate (n-C10:0) -> AMP + Decanoyl-ACP (n-C10:0ACP) + Diphosphate  (cytosol)
   Genes: WP_040205958.1

40. Fatty-acyl-ACP hydrolase, EC 3.1.2.21
   Decanoyl-ACP (n-C10:0ACP) + H2O -> Acyl carrier protein + Decanoate (n-C10:0) + H+  (cytosol)

41. Acyl-[acyl-carrier-protein] synthetase  (n-C8:0), EC 6.2.1.
   Acyl carrier protein + ATP + Octanoate (n-C8:0) -> AMP + Octanoyl-ACP (n-C8:0ACP) + Diphosphate  (cytosol)
   Genes: WP_040205958.1

42. Fatty-acyl-ACP hydrolase, EC 3.1.2.21
   H2O + Octanoyl-ACP (n-C8:0ACP) -> Acyl carrier protein + H+ + Octanoate (n-C8:0)  (cytosol)

43. Trans-2-decenoyl-ACP isomerase
   Trans-Dec-2-enoyl-[acyl-carrier protein] <-> Cis-dec-3-enoyl-[acyl-carrier protein] (n-C10:1)  (cytosol)

44. 3-oxoacyl-[acyl-carrier-protein] synthase (n-C12:1), EC 2.3.1.41
   Cis-dec-3-enoyl-[acyl-carrier protein] (n-C10:1) + H+ + Malonyl-[acyl-carrier protein] -> 3-oxo-cis-dodec-5-enoyl-[acyl-carrier protein] + Acyl carrier protein + CO2  (cytosol)
   Genes: WP_052353857.1

45. 3-oxoacyl-[acyl-carrier-protein] reductase (n-C12:1), EC 1.1.1.100
   3-oxo-cis-dodec-5-enoyl-[acyl-carrier protein] + H+ + NADPH -> (R)-3-hydroxy-cis-dodec-5-enoyl-[acyl-carrier protein] + NADP+  (cytosol)
   Genes: WP_040204499.1 or WP_040208870.1 or WP_040209173.1 or WP_040209437.1 or WP_040209451.1

46. 3-hydroxyacyl-[acyl-carrier-protein] dehydratase (n-C12:1), EC 4.2.1.61
   (R)-3-hydroxy-cis-dodec-5-enoyl-[acyl-carrier protein] -> H2O + Trans-3-cis-5-dodecenoyl-[acyl-carrier protein]  (cytosol)

47. Enoyl-[acyl-carrier-protein] reductase (NADH) (n-C12:1), EC 1.3.1.9
   H+ + NADH + Trans-3-cis-5-dodecenoyl-[acyl-carrier protein] -> Cis-dodec-5-enoyl-[acyl-carrier protein] (n-C12:1) + NAD+  (cytosol)
   Genes: WP_040204744.1

48. 3-oxoacyl-[acyl-carrier-protein] synthase (n-C14:1), EC 2.3.1.41
   Cis-dodec-5-enoyl-[acyl-carrier protein] (n-C12:1) + H+ + Malonyl-[acyl-carrier protein] -> 3-oxo-cis-myristol-7-eoyl-[acyl-carrier protein] + Acyl carrier protein + CO2  (cytosol)
   Genes: WP_052353857.1

49. 3-oxoacyl-[acyl-carrier-protein] reductase (n-C14:1), EC 1.1.1.100
   3-oxo-cis-myristol-7-eoyl-[acyl-carrier protein] + H+ + NADPH -> (R)-3-hydroxy-cis-myristol-7-eoyl-[acyl-carrier protein] + NADP+  (cytosol)
   Genes: WP_040204499.1 or WP_040208870.1 or WP_040209173.1 or WP_040209437.1 or WP_040209451.1

50. 3-hydroxyacyl-[acyl-carrier-protein] dehydratase (n-C14:1), EC 4.2.1.61
   (R)-3-hydroxy-cis-myristol-7-eoyl-[acyl-carrier protein] -> H2O + Trans-3-cis-7-myristoleoyl-[acyl-carrier protein]  (cytosol)

51. Enoyl-[acyl-carrier-protein] reductase (NADH) (n-C14:1), EC 1.3.1.9
   H+ + NADH + Trans-3-cis-7-myristoleoyl-[acyl-carrier protein] -> NAD+ + Cis-tetradec-7-enoyl-[acyl-carrier protein] (n-C14:1)  (cytosol)
   Genes: WP_040204744.1

52. 3-oxoacyl-[acyl-carrier-protein] synthase (n-C16:1), EC 2.3.1.41
   H+ + Malonyl-[acyl-carrier protein] + Cis-tetradec-7-enoyl-[acyl-carrier protein] (n-C14:1) -> 3-oxo-cis-palm-9-eoyl-[acyl-carrier protein] + Acyl carrier protein + CO2  (cytosol)
   Genes: WP_052353857.1

53. 3-oxoacyl-[acyl-carrier-protein] reductase (n-C16:1), EC 1.1.1.100
   3-oxo-cis-palm-9-eoyl-[acyl-carrier protein] + H+ + NADPH -> (R)-3-hydroxy-cis-palm-9-eoyl-[acyl-carrier protein] + NADP+  (cytosol)
   Genes: WP_040204499.1 or WP_040208870.1 or WP_040209173.1 or WP_040209437.1 or WP_040209451.1

54. 3-hydroxyacyl-[acyl-carrier-protein] dehydratase (n-C16:1), EC 4.2.1.61
   (R)-3-hydroxy-cis-palm-9-eoyl-[acyl-carrier protein] -> H2O + Trans-3-cis-9-palmitoleoyl-[acyl-carrier protein]  (cytosol)

55. Enoyl-[acyl-carrier-protein] reductase (NADH) (n-C16:1), EC 1.3.1.9
   H+ + NADH + Trans-3-cis-9-palmitoleoyl-[acyl-carrier protein] -> Cis-hexadec-9-enoyl-[acyl-carrier protein] (n-C16:1) + NAD+  (cytosol)
   Genes: WP_040204744.1

56. D-alanine-D-alanine ligase (reversible), EC 6.3.2.4
   2 D-Alanine + ATP <-> ADP + D-Alanyl-D-alanine + H+ + Phosphate  (cytosol)
   Genes: WP_040203371.1 or WP_040205660.1 or WP_081799370.1

57. UDP-N-acetylmuramoyl-L-alanyl-D-glutamyl-meso-2,6-diaminopimeloyl-D-alanyl-D-alanine synthetase, EC 6.3.2.10
   D-Alanyl-D-alanine + ATP + UDP-N-acetylmuramoyl-L-alanyl-D-gamma-glutamyl-meso-2,6-diaminopimelate -> ADP + H+ + Phosphate + UDP-N-acetylmuramoyl-L-alanyl-D-glutamyl-meso-2,6-diaminopimeloyl-D-alanyl-D-alanine  (cytosol)
   Genes: WP_040205659.1

58. Phospho-N-acetylmuramoyl-pentapeptide-transferase (meso-2,6-diaminopimelate), EC 2.7.8.13
   Undecaprenyl phosphate + UDP-N-acetylmuramoyl-L-alanyl-D-glutamyl-meso-2,6-diaminopimeloyl-D-alanyl-D-alanine -> Undecaprenyl-diphospho-N-acetylmuramoyl-L-alanyl-D-glutamyl-meso-2,6-diaminopimeloyl-D-alanyl-D-alanine + UMP  (cytosol)
   Genes: WP_040204854.1

59. UDP-N-acetylglucosamine-N-acetylmuramyl-(pentapeptide)pyrophosphoryl-undecaprenol N-acetylglucosamine transferase, EC 2.4.1.227
   UDP-N-acetyl-D-glucosamine + Undecaprenyl-diphospho-N-acetylmuramoyl-L-alanyl-D-glutamyl-meso-2,6-diaminopimeloyl-D-alanyl-D-alanine -> H+ + Undecaprenyl-diphospho-N-acetylmuramoyl-(N-acetylglucosamine)-L-ala-D-glu-meso-2,6-diaminopimeloyl-D-ala-D-ala + UDP  (cytosol)
   Genes: WP_040204858.1 or WP_040206025.1

60. PBP substrate translocator
   Undecaprenyl-diphospho-N-acetylmuramoyl-(N-acetylglucosamine)-L-ala-D-glu-meso-2,6-diaminopimeloyl-D-ala-D-ala [cytosol] <-> Undecaprenyl-diphospho-N-acetylmuramoyl-(N-acetylglucosamine)-L-ala-D-glu-meso-2,6-diaminopimeloyl-D-ala-D-ala [extracellular space]
   Genes: WP_040204865.1

61. Murein polymerizing transglycosylase 2 (three linked units)
   Two linked disacharide pentapeptide murein units (uncrosslinked, middle of chain) + Undecaprenyl-diphospho-N-acetylmuramoyl-(N-acetylglucosamine)-L-ala-D-glu-meso-2,6-diaminopimeloyl-D-ala-D-ala -> H+ + Three linked disacharide pentapeptide murein units (uncrosslinked, middle of chain) + Undecaprenyl diphosphate  (extracellular space)
   Genes: WP_040208403.1

62. Murein crosslinking transpeptidase 1A:(A2pm->D-ala) (periplasm)
   Three linked disacharide pentapeptide murein units (uncrosslinked, middle of chain) -> 2 D-Alanine + Three disacharide linked murein units (pentapeptide crosslinked tetrapeptide (A2pm->D-ala) tetrapeptide corsslinked tetrapeptide (A2pm->D-ala)) (middle of chain)  (extracellular space)
   Genes: WP_040208403.1

63. Murein D,D-carboxypeptidase (murein5px4px4p) (periplasm), EC 3.4.16.4
   H2O + Three disacharide linked murein units (pentapeptide crosslinked tetrapeptide (A2pm->D-ala) tetrapeptide corsslinked tetrapeptide (A2pm->D-ala)) (middle of chain) -> D-Alanine + Three disacharide linked murein units (tetrapeptide crosslinked tetrapeptide (A2pm->D-ala) & tetrapeptide corsslinked tetrapeptide (A2pm->D-ala)) (middle of chain)  (extracellular space)
   Genes: WP_040208257.1 or WP_040208667.1

64. Undecaprenyl-diphosphatase (periplasm)
   H2O + Undecaprenyl diphosphate -> H+ + Phosphate + Undecaprenyl phosphate  (extracellular space)
   Genes: WP_040203971.1

65. Murein polymerizing transglycosylase
   2 Undecaprenyl-diphospho-N-acetylmuramoyl-(N-acetylglucosamine)-L-ala-D-glu-meso-2,6-diaminopimeloyl-D-ala-D-ala -> 2 H+ + Two linked disacharide pentapeptide murein units (uncrosslinked, middle of chain) + 2 Undecaprenyl diphosphate  (extracellular space)
   Genes: WP_040208403.1

66. Murein crosslinking transpeptidase 1A:(A2pm->D-ala) (periplasm)
   Two linked disacharide pentapeptide murein units (uncrosslinked, middle of chain) -> D-Alanine + Two disacharide linked murein units, pentapeptide crosslinked tetrapeptide (A2pm->D-ala) (middle of chain)  (extracellular space)
   Genes: WP_040208403.1

67. Murein D,D-carboxypeptidase (murein5px4p) (periplasm), EC 3.4.16.4
   H2O + Two disacharide linked murein units, pentapeptide crosslinked tetrapeptide (A2pm->D-ala) (middle of chain) -> D-Alanine + Two disacharide linked murein units, tetrapeptide corsslinked tetrapeptide (A2pm->D-ala) (middle of chain)  (extracellular space)
   Genes: WP_040208257.1 or WP_040208667.1

68. Murein crosslinking transpeptidase 1B:(A2pm->A2pm) (periplasm)
   Two linked disacharide pentapeptide murein units (uncrosslinked, middle of chain) -> D-Alanyl-D-alanine + Two disacharide linked murein units, pentapeptide corsslinked tripeptide (A2pm->A2pm) (middle of chain)  (extracellular space)
   Genes: WP_040208403.1

69. Murein D,D-carboxypeptidase (murein5p5p) (periplasm), EC 3.4.16.4
   H2O + Two linked disacharide pentapeptide murein units (uncrosslinked, middle of chain) -> D-Alanine + Two linked disacharide pentapeptide and tetrapeptide murein units (uncrosslinked, middle of chain)  (extracellular space)
   Genes: WP_040208257.1 or WP_040208667.1

70. Murein D,D-carboxypeptidase (murein5p4p) (periplasm), EC 3.4.16.4
   H2O + Two linked disacharide pentapeptide and tetrapeptide murein units (uncrosslinked, middle of chain) -> D-Alanine + Two linked disacharide tetrapeptide murein units (uncrosslinked, middle of chain)  (extracellular space)
   Genes: WP_040208257.1 or WP_040208667.1

71. Fatty-acid-CoA ligase (decanoate transport via vectoral Co-A coupling)
   ATP [cytosol] + CoA [cytosol] + Decanoate (n-C10:0) [periplasm] + H+ [periplasm] -> AMP [cytosol] + Decanoyl-CoA (n-C10:0CoA) [cytosol] + H+ [cytosol] + Diphosphate [cytosol]
   Genes: WP_040204434.1 or WP_040206139.1 or WP_040208660.1

72. Fatty-acid-CoA ligase (dodecanoate transport via vectoral Co-A coupling)
   ATP [cytosol] + CoA [cytosol] + Dodecanoate (n-C12:0) [periplasm] + H+ [periplasm] -> AMP [cytosol] + Dodecanoyl-CoA (n-C12:0CoA) [cytosol] + H+ [cytosol] + Diphosphate [cytosol]
   Genes: WP_040204434.1 or WP_040206139.1 or WP_040208660.1

73. Fatty-acid-CoA ligase (tetradecanoate transport via vectoral Co-A coupling)
   ATP [cytosol] + CoA [cytosol] + H+ [periplasm] + Tetradecanoate (n-C14:0) [periplasm] -> AMP [cytosol] + H+ [cytosol] + Diphosphate [cytosol] + Tetradecanoyl-CoA (n-C14:0CoA) [cytosol]
   Genes: WP_040204434.1 or WP_040206139.1 or WP_040208660.1

74. Fatty-acid-CoA thioesterase (tetradecanoate), EC 3.1.2.2
   H2O + Tetradecanoyl-CoA (n-C14:0CoA) -> CoA + H+ + Tetradecanoate (n-C14:0)  (cytosol)
   Genes: WP_040204066.1

75. Fatty-acid-CoA ligase (tetradecenoate transport via vectoral Co-A coupling)
   ATP [cytosol] + CoA [cytosol] + H+ [periplasm] + Tetradecenoate (n-C14:1) [periplasm] -> AMP [cytosol] + H+ [cytosol] + Diphosphate [cytosol] + Tetradecenoyl-CoA (n-C14:1CoA) [cytosol]
   Genes: WP_040204434.1 or WP_040206139.1 or WP_040208660.1

76. Fatty-acid-CoA ligase (hexadecanoate transport via vectoral Co-A coupling)
   ATP [cytosol] + CoA [cytosol] + H+ [periplasm] + Hexadecanoate (n-C16:0) [periplasm] -> AMP [cytosol] + H+ [cytosol] + Palmitoyl-CoA (n-C16:0CoA) [cytosol] + Diphosphate [cytosol]
   Genes: WP_040204434.1 or WP_040206139.1 or WP_040208660.1

77. Fatty-acid-CoA thioesterase (hexadecanoate), EC 3.1.2.22
   H2O + Palmitoyl-CoA (n-C16:0CoA) -> CoA + H+ + Hexadecanoate (n-C16:0)  (cytosol)
   Genes: WP_040204066.1

78. Fatty-acid-CoA ligase (hexadecenoate transport via vectoral Co-A coupling)
   ATP [cytosol] + CoA [cytosol] + H+ [periplasm] + Hexadecenoate (n-C16:1) [periplasm] -> AMP [cytosol] + H+ [cytosol] + Hexadecenoyl-CoA (n-C16:1CoA) [cytosol] + Diphosphate [cytosol]
   Genes: WP_040204434.1 or WP_040206139.1 or WP_040208660.1

79. Fatty-acid-CoA thioesterase (hexadecenoate)
   H2O + Hexadecenoyl-CoA (n-C16:1CoA) -> CoA + H+ + Hexadecenoate (n-C16:1)  (cytosol)
   Genes: WP_040204066.1

80. Fatty-acid-CoA ligase (octadecanoate transport via vectoral Co-A coupling)
   ATP [cytosol] + CoA [cytosol] + H+ [periplasm] + Octadecanoate (n-C18:0) [periplasm] -> AMP [cytosol] + H+ [cytosol] + Diphosphate [cytosol] + Stearoyl-CoA (n-C18:0CoA) [cytosol]
   Genes: WP_040204434.1 or WP_040206139.1 or WP_040208660.1

81. Fatty-acid-CoA ligase (octadecenoate transport via vectoral Co-A coupling)
   ATP [cytosol] + CoA [cytosol] + H+ [periplasm] + Octadecenoate (n-C18:1) [periplasm] -> AMP [cytosol] + H+ [cytosol] + Octadecenoyl-CoA (n-C18:1CoA) [cytosol] + Diphosphate [cytosol]
   Genes: WP_040204434.1 or WP_040206139.1 or WP_040208660.1

82. Fatty-acid-CoA ligase (hexanoate transport via vectoral Co-A coupling)
   ATP [cytosol] + CoA [cytosol] + H+ [periplasm] + Hexanoate (n-C6:0) [periplasm] -> AMP [cytosol] + H+ [cytosol] + Hexanoyl-CoA (n-C6:0CoA) [cytosol] + Diphosphate [cytosol]
   Genes: WP_040204434.1 or WP_040206139.1 or WP_040208660.1

83. Fatty-acid-CoA ligase (octanoate transport via vectoral Co-A coupling)
   ATP [cytosol] + CoA [cytosol] + H+ [periplasm] + Octanoate (n-C8:0) [periplasm] -> AMP [cytosol] + H+ [cytosol] + Octanoyl-CoA (n-C8:0CoA) [cytosol] + Diphosphate [cytosol]
   Genes: WP_040204434.1 or WP_040206139.1 or WP_040208660.1

84. Glucosamine-1-phosphate N-acetyltransferase, EC 2.3.1.157
   Acetyl-CoA + D-Glucosamine 1-phosphate -> N-Acetyl-D-glucosamine 1-phosphate + CoA + H+  (cytosol)
   Genes: WP_040206565.1

85. UDP-N-acetylglucosamine diphosphorylase, EC 2.7.7.23
   N-Acetyl-D-glucosamine 1-phosphate + H+ + UTP -> Diphosphate + UDP-N-acetyl-D-glucosamine  (cytosol)
   Genes: WP_040206565.1

86. UDP-N-acetylglucosamine 1-carboxyvinyltransferase, EC 2.5.1.7
   Phosphoenolpyruvate + UDP-N-acetyl-D-glucosamine -> Phosphate + UDP-N-acetyl-3-O-(1-carboxyvinyl)-D-glucosamine  (cytosol)
   Genes: WP_040206946.1 or WP_040207074.1

87. UDP-N-acetylenolpyruvoylglucosamine reductase, EC 1.3.1.98
   H+ + NADPH + UDP-N-acetyl-3-O-(1-carboxyvinyl)-D-glucosamine -> NADP+ + UDP-N-acetylmuramate  (cytosol)
   Genes: WP_040204861.1 or WP_040205974.1

88. UDP-N-acetylmuramoyl-L-alanine synthetase, EC 6.3.2.8
   L-Alanine + ATP + UDP-N-acetylmuramate -> ADP + H+ + Phosphate + UDP-N-acetylmuramoyl-L-alanine  (cytosol)
   Genes: WP_040207601.1

89. UDP-N-acetylmuramoyl-L-alanyl-D-glutamate synthetase, EC 6.3.2.9
   ATP + D-Glutamate + UDP-N-acetylmuramoyl-L-alanine -> ADP + H+ + Phosphate + UDP-N-acetylmuramoyl-L-alanyl-D-glutamate  (cytosol)
   Genes: WP_040204855.1

90. UDP-N-acetylmuramoyl-L-alanyl-D-glutamyl-meso-2,6-diaminopimelate synthetase, EC 6.3.2.13
   Meso-2,6-Diaminoheptanedioate + ATP + UDP-N-acetylmuramoyl-L-alanyl-D-glutamate -> ADP + H+ + Phosphate + UDP-N-acetylmuramoyl-L-alanyl-D-gamma-glutamyl-meso-2,6-diaminopimelate  (cytosol)
   Genes: WP_040204850.1

91. Alpha-D-glucose cytidylyltransferase, EC 2.7.7.33
   CTP + D-Glucose 1-phosphate + H+ <-> Diphosphate + CDP-glucose  (cytosol)

92. CDP glucose 4 6 dehydratase, EC 4.2.1.45
   CDP-glucose -> H2O + CDP-4-dehydro-6-deoxy-D-glucose  (cytosol)

93. CDP 4 dehydro 6 deoxyglucose reductase
   H+ + NADH + CDP-4-dehydro-6-deoxy-D-glucose -> H2O + NAD+ + CDP-4-dehydro-3-6-dideoxy-D-glucose  (cytosol)

94. CDP abequose synthase
   H+ + NADH + CDP-4-dehydro-3-6-dideoxy-D-glucose -> NAD+ + CDP-abequose  (cytosol)

95. Abequosyl transferase
   CDP-abequose + Undecaprenyl diphosphate galactose-rhamnose-mannose -> CDP + H+ + Undecaprenyl diphosphate galactose-rhamnose-mannose-abequose  (cytosol)

96. O-antigen Acetyl-Transferase
   Acetyl-CoA + Undecaprenyl diphosphate galactose-rhamnose-mannose-abequose -> CoA + Undecaprenyl diphosphate galactose-rhamnose-mannose-abequose-acetyl  (cytosol)

97. Glucose-1-phosphate thymidylyltransferase, EC 2.7.7.24
   DTTP + D-Glucose 1-phosphate + H+ -> DTDPglucose + Diphosphate  (cytosol)
   Genes: WP_040204220.1

98. DTDPglucose 4,6-dehydratase, EC 4.2.1.46
   DTDPglucose -> DTDP-4-dehydro-6-deoxy-D-glucose + H2O  (cytosol)
   Genes: WP_040204218.1 or WP_040204251.1

99. DTDP-4-dehydrorhamnose 3,5-epimerase, EC 5.1.3.13
   DTDP-4-dehydro-6-deoxy-D-glucose -> DTDP-4-dehydro-6-deoxy-L-mannose  (cytosol)
   Genes: WP_040204219.1 or WP_040204249.1

100. DTDP-4-dehydrorhamnose reductase, EC 1.1.1.133
   DTDP-4-dehydro-6-deoxy-L-mannose + H+ + NADPH -> DTDP-L-rhamnose + NADP+  (cytosol)
   Genes: WP_040204217.1 or WP_040204252.1

101. Rhamnosyl transferase
   DTDP-L-rhamnose + Undecaprenyl diphosphate galactose -> DTDP + H+ + Undecaprenyl diphosphate galactose-rhamnose  (cytosol)

102. Mannosyl transferase
   GDP-D-mannose + Undecaprenyl diphosphate galactose-rhamnose -> GDP + H+ + Undecaprenyl diphosphate galactose-rhamnose-mannose  (cytosol)

103. UTP-glucose-1-phosphate uridylyltransferase (irreversible), EC 2.7.7.9
   D-Glucose 1-phosphate + H+ + UTP -> Diphosphate + UDPglucose  (cytosol)
   Genes: WP_040204268.1 or WP_040209322.1

104. UDPglucose 6-dehydrogenase, EC 1.1.1.22
   H2O + 2 NAD+ + UDPglucose -> 3 H+ + 2 NADH + UDP-D-glucuronate  (cytosol)
   Genes: WP_040203289.1 or WP_040204234.1 or WP_040205160.1

105. Glutamine-fructose-6-phosphate transaminase, EC 2.6.1.16
   D-Fructose 6-phosphate + L-Glutamine -> D-Glucosamine 6-phosphate + L-Glutamate  (cytosol)
   Genes: WP_040205754.1

106. Phosphoglucosamine mutase, EC 5.4.2.10
   D-Glucosamine 1-phosphate <-> D-Glucosamine 6-phosphate  (cytosol)
   Genes: WP_040205755.1

107. Glutamate racemase, EC 5.1.1.3
   D-Glutamate <-> L-Glutamate  (cytosol)
   Genes: WP_040207740.1

108. Mannose-1-phosphate guanylyltransferase (GDP), EC 2.7.7.22
   GDP + H+ + D-Mannose 1-phosphate -> GDP-D-mannose + Phosphate  (cytosol)
   Genes: WP_040207170.1 or WP_040207171.1 or WP_040209099.1

109. Murein D,D-carboxypeptidase (murein5p3p) (periplasm), EC 3.4.16.4
   H2O + Two linked disacharide pentapeptide and tripeptide murein units (uncrosslinked, middle of chain) -> D-Alanine + Two linked disacharide tetrapeptide and tripeptide murein units (uncrosslinked, middle of chain)  (extracellular space)
   Genes: WP_040208257.1 or WP_040208667.1

110. Myo-inositol 1-phosphatase, EC 3.1.3.25
   H2O + 1D-myo-Inositol 1-phosphate -> Myo-Inositol + Phosphate  (cytosol)
   Genes: WP_040204749.1

111. Undecaprenyl-diphosphatase
   H2O + Undecaprenyl diphosphate -> H+ + Phosphate + Undecaprenyl phosphate  (cytosol)
   Genes: WP_040203971.1 or WP_040204659.1 or WP_081799422.1

112. Undecaprenol-phosphate galactosephosphotransferase
   2 H+ + Undecaprenyl phosphate + UDPgalactose -> UMP + Undecaprenyl diphosphate galactose  (cytosol)